BiGGr 562_28149: Transport
Organism: Escherichia coli (genome 562.28149)
132 reactions and 105 genes.
The model file names no subsystems; reactions are grouped by the subsystem or pathway that their identifiers have in BiGG, VMH, KEGG or MetaCyc, so a group may be only a fragment of its pathway.

1. N-acetylmuramate transport via diffusion (extracellular to periplasm)
   N-Acetylmuramate [extracellular space] → N-Acetylmuramate [periplasm]
   Genes: NDOHLCFO_02404 or NDOHLCFO_03146 or NDOHLCFO_04003 or NDOHLCFO_04534

2. N-acetylmuramate transport via PEP:Pyr PTS (periplasm)
   N-Acetylmuramate [periplasm] + phosphonatoenolpyruvate [cytosol] → N-acetyl-beta-muramate 6-phosphate [cytosol] + pyruvate [cytosol]
   Genes: NDOHLCFO_00042 and NDOHLCFO_00041 and NDOHLCFO_00040 and NDOHLCFO_00055

3. Nitrate reductase (Ubiquinol-8)
   nitrate [periplasm] + ubiquinol-8 [cytosol] → water [periplasm] + nitrite [periplasm] + ubiquinone-8 [cytosol]
   Genes: NDOHLCFO_04523 and NDOHLCFO_04520 and NDOHLCFO_04522 and NDOHLCFO_04524 and NDOHLCFO_04521

4. Nitrite Reductase (Menaquinole-8, periplasm)
   2 hydron [periplasm] + 3 menaquinol-8 [cytosol] + nitrite [periplasm] → 2 water [periplasm] + 3 menaquinone-8 [cytosol] + ammonium [periplasm]
   Genes: NDOHLCFO_01796 and NDOHLCFO_01797 and NDOHLCFO_01798 and NDOHLCFO_01799

5. DsbA protein reoxidation reaction (anaerobic)
   Periplasmic protein disulfide isomerase I (reduced) [periplasm] + menaquinone-8 [cytosol] → Periplasmic protein disulfide isomerase I (oxidized) [periplasm] + menaquinol-8 [cytosol]
   Genes: NDOHLCFO_04253 and NDOHLCFO_01519

6. Nitrate reductase (Menaquinol-8) (periplasm)
   2 hydron [cytosol] + menaquinol-8 [cytosol] + nitrate [cytosol] → water [cytosol] + 2 hydron [periplasm] + menaquinone-8 [cytosol] + nitrite [cytosol]
   Genes: (NDOHLCFO_03915 and NDOHLCFO_03914 and NDOHLCFO_03916 and NDOHLCFO_03917) or (NDOHLCFO_04207 and NDOHLCFO_04204 and NDOHLCFO_04205 and NDOHLCFO_04206)

7. Coprogen transport via ton system (extracellular)
   Coprogen [extracellular space] + hydron [periplasm] → Coprogen [periplasm] + hydron [cytosol]
   Genes: NDOHLCFO_03303 and NDOHLCFO_04102 and NDOHLCFO_00602 and NDOHLCFO_00603

8. Coprogen transport via ABC system (periplasm)
   ATP(4-) [cytosol] + Coprogen [periplasm] + water [cytosol] → ADP(3-) [cytosol] + Coprogen [cytosol] + hydron [cytosol] + hydrogenphosphate [cytosol]
   Genes: NDOHLCFO_02259 and NDOHLCFO_02261 and NDOHLCFO_02260

9. Nitrate reductase (Ubiquinol-8) (periplasm)
   2 hydron [cytosol] + nitrate [cytosol] + ubiquinol-8 [cytosol] → water [cytosol] + 2 hydron [periplasm] + nitrite [cytosol] + ubiquinone-8 [cytosol]
   Genes: (NDOHLCFO_03915 and NDOHLCFO_03914 and NDOHLCFO_03916 and NDOHLCFO_03917) or (NDOHLCFO_04207 and NDOHLCFO_04204 and NDOHLCFO_04205 and NDOHLCFO_04206)

10. Ferric-dicitrate transport via ton system (extracellular)
   Fe(III)dicitrate [extracellular space] + hydron [periplasm] → Fe(III)dicitrate [periplasm] + hydron [cytosol]
   Genes: NDOHLCFO_04102 and NDOHLCFO_00602 and NDOHLCFO_00603 and NDOHLCFO_02015

11. Iron transport from ferric-dicitrate via ABC system (periplasm)
   ATP(4-) [cytosol] + Fe(III)dicitrate [periplasm] + water [cytosol] → ADP(3-) [cytosol] + 2 citrate(3-) [cytosol] + iron(3+) [cytosol] + hydron [cytosol] + hydrogenphosphate [cytosol]
   Genes: NDOHLCFO_02011 and NDOHLCFO_02012 and NDOHLCFO_02013 and NDOHLCFO_02014

12. thymidine transport in via proton symport (periplasm)
   hydron [periplasm] + thymidine [periplasm] ⇌ hydron [cytosol] + thymidine [cytosol]
   Genes: GAP

13. adenosine transport in via proton symport (periplasm)
   adenosine [periplasm] + hydron [periplasm] ⇌ adenosine [cytosol] + hydron [cytosol]
   Genes: GAP

14. cytidine transport in via proton symport (periplasm)
   cytidine [periplasm] + hydron [periplasm] ⇌ cytidine [cytosol] + hydron [cytosol]
   Genes: GAP

15. Indole transport via proton symport, irreversible (periplasm)
   hydron [cytosol] + 3H-indole [cytosol] → hydron [periplasm] + 3H-indole [periplasm]
   Genes: GAP

16. Fe-enterobactin transport via ton system (extracellular)
   Fe-enterobactin [extracellular space] + hydron [periplasm] → Fe-enterobactin [periplasm] + hydron [cytosol]
   Genes: NDOHLCFO_02749 and NDOHLCFO_04102 and NDOHLCFO_00602 and NDOHLCFO_00603

17. Fe-enterobactin transport via ABC system (periplasm)
   ATP(4-) [cytosol] + Fe-enterobactin [periplasm] + water [cytosol] → ADP(3-) [cytosol] + Fe-enterobactin [cytosol] + hydron [cytosol] + hydrogenphosphate [cytosol]
   Genes: NDOHLCFO_02755 and NDOHLCFO_02758 and NDOHLCFO_02756 and NDOHLCFO_02754

18. Ferroxamine (minus Fe3) secretion (to extracellular)
   Ferroxamine minus Fe(3) [periplasm] + hydron [periplasm] → Ferroxamine minus Fe(3) [extracellular space] + hydron [cytosol]

19. Fe(III)hydroxamate unloaded secretion (extracellular)
   Fe(III)hydoxamate, unloaded [periplasm] + hydron [periplasm] → Fe(III)hydoxamate, unloaded [extracellular space] + hydron [cytosol]

20. Ferroxamine (minus Fe3) secretion (to periplasm)
   Ferroxamine minus Fe(3) [cytosol] + hydron [periplasm] → Ferroxamine minus Fe(3) [periplasm] + hydron [cytosol]

21. Ferrichrome (minus Fe) secretion (to periplasm)
   Ferrichrome minus Fe(III) [cytosol] + hydron [periplasm] → Ferrichrome minus Fe(III) [periplasm] + hydron [cytosol]

22. Ferrichrome (minus Fe) secretion (to extracellular)
   Ferrichrome minus Fe(III) [periplasm] + hydron [periplasm] → Ferrichrome minus Fe(III) [extracellular space] + hydron [cytosol]

23. Nitrite Reductase (Ubiquinole-8, periplasm)
   2 hydron [periplasm] + nitrite [periplasm] + 3 ubiquinol-8 [cytosol] → 2 water [periplasm] + ammonium [periplasm] + 3 ubiquinone-8 [cytosol]
   Genes: NDOHLCFO_01796 and NDOHLCFO_01797 and NDOHLCFO_01798 and NDOHLCFO_01799

24. GlcNAc-anhMurNAc tripeptide transport in via proton symport (periplasm)
   N-Acetyl-D-glucosamine(anhydrous)N-Acetylmuramyl-tripeptide [periplasm] + hydron [periplasm] → N-Acetyl-D-glucosamine(anhydrous)N-Acetylmuramyl-tripeptide [cytosol] + hydron [cytosol]
   Genes: NDOHLCFO_02627

25. GlcNAc-anhMurNAc tetrapeptide transport in via proton symport (periplasm)
   N-Acetyl-D-glucosamine(anhydrous)N-Acetylmuramyl-tetrapeptide [periplasm] + hydron [periplasm] → N-Acetyl-D-glucosamine(anhydrous)N-Acetylmuramyl-tetrapeptide [cytosol] + hydron [cytosol]
   Genes: NDOHLCFO_02627

26. GlcNAc-anhMurNAc transport in via proton symport (periplasm)
   N-Acetyl-D-glucosamine(anhydrous)N-Acetylmuramic acid [periplasm] + hydron [periplasm] → N-Acetyl-D-glucosamine(anhydrous)N-Acetylmuramic acid [cytosol] + hydron [cytosol]
   Genes: NDOHLCFO_02627

27. Coprogen unloaded secretion
   Coprogen unloaded (no Fe(III)) [cytosol] + hydron [periplasm] → Coprogen unloaded (no Fe(III)) [periplasm] + hydron [cytosol]

28. Coprogen unloaded secretion (extracellular)
   Coprogen unloaded (no Fe(III)) [periplasm] + hydron [periplasm] → Coprogen unloaded (no Fe(III)) [extracellular space] + hydron [cytosol]

29. Ferrichrome transport via ton system (extracellular)
   Ferrichrome [extracellular space] + hydron [periplasm] → Ferrichrome [periplasm] + hydron [cytosol]
   Genes: NDOHLCFO_04102 and NDOHLCFO_00602 and NDOHLCFO_00603 and NDOHLCFO_02258

30. Ferrichrome transport via ABC system (periplasm)
   ATP(4-) [cytosol] + Ferrichrome [periplasm] + water [cytosol] → ADP(3-) [cytosol] + Ferrichrome [cytosol] + hydron [cytosol] + hydrogenphosphate [cytosol]
   Genes: NDOHLCFO_02261 and NDOHLCFO_02260 and NDOHLCFO_02259

31. Aerobactin transport via ton system (extracellular)
   Aerobactin [extracellular space] + hydron [periplasm] → Aerobactin [periplasm] + hydron [cytosol]

32. Aerobactin transport via ABC system (periplasm)
   Aerobactin [periplasm] + ATP(4-) [cytosol] + water [cytosol] → ADP(3-) [cytosol] + Aerobactin [cytosol] + hydron [cytosol] + hydrogenphosphate [cytosol]
   Genes: NDOHLCFO_02259 and NDOHLCFO_02261 and NDOHLCFO_02260

33. Fe(III)hydroxamine transport via ton system (extracellular)
   Fe(III)hydroxamate [extracellular space] + hydron [periplasm] → Fe(III)hydroxamate [periplasm] + hydron [cytosol]
   Genes: NDOHLCFO_04102 and NDOHLCFO_00602 and NDOHLCFO_00603 and NDOHLCFO_02258

34. Ferric-dicitrate transport via ABC system (periplasm)
   ATP(4-) [cytosol] + Fe(III)hydroxamate [periplasm] + water [cytosol] → ADP(3-) [cytosol] + Fe(III)hydroxamate [cytosol] + hydron [cytosol] + hydrogenphosphate [cytosol]
   Genes: NDOHLCFO_02259 and NDOHLCFO_02260 and NDOHLCFO_02261

35. Fe(III)hydroxamate unloaded secretion
   Fe(III)hydoxamate, unloaded [cytosol] + hydron [periplasm] → Fe(III)hydoxamate, unloaded [periplasm] + hydron [cytosol]

36. Ferric 2,3-dihydroxybenzoylserine transport via ton system (extracellular)
   Ferric 2,3-dihydroxybenzoylserine [extracellular space] + hydron [periplasm] → Ferric 2,3-dihydroxybenzoylserine [periplasm] + hydron [cytosol]
   Genes: (NDOHLCFO_04102 and NDOHLCFO_00602 and NDOHLCFO_00603 and NDOHLCFO_03022) or (NDOHLCFO_04102 and NDOHLCFO_00602 and NDOHLCFO_00603 and NDOHLCFO_04416)

37. Ferroxamine transport via ton system (extracellular)
   Generic ferrioxamine-Fe-III [extracellular space] + hydron [periplasm] → Generic ferrioxamine-Fe-III [periplasm] + hydron [cytosol]
   Genes: NDOHLCFO_02258 and NDOHLCFO_04102 and NDOHLCFO_00602 and NDOHLCFO_00603

38. Ferroxamine transport via ABC system (periplasm)
   ATP(4-) [cytosol] + Generic ferrioxamine-Fe-III [periplasm] + water [cytosol] → ADP(3-) [cytosol] + Generic ferrioxamine-Fe-III [cytosol] + hydron [cytosol] + hydrogenphosphate [cytosol]
   Genes: NDOHLCFO_02260 and NDOHLCFO_02261 and NDOHLCFO_02259

39. 2,3-diaminopropionate transport in via proton symport
   2,3-diaminopropionate [periplasm] + hydron [periplasm] → 2,3-diaminopropionate [cytosol] + hydron [cytosol]

40. Fusidic acid transport via TolC system
   Fusidic acid [periplasm] + hydron [periplasm] → Fusidic acid [extracellular space] + hydron [cytosol]
   Genes: (NDOHLCFO_02656 and NDOHLCFO_00636 and NDOHLCFO_02655) or (NDOHLCFO_02656 and NDOHLCFO_00636 and NDOHLCFO_00087)

41. Fusidic acid transport via diffusion (extracellular to periplasm)
   Fusidic acid [extracellular space] ⇌ Fusidic acid [periplasm]
   Genes: NDOHLCFO_04534 or NDOHLCFO_03146 or NDOHLCFO_04003 or NDOHLCFO_02404

42. 1-O-methyl-Beta-D-glucuronate transport via proton symport (periplasm)
   hydron [periplasm] + 1-O-methyl-Beta-D-glucuronate [periplasm] → hydron [cytosol] + 1-O-methyl-Beta-D-glucuronate [cytosol]
   Genes: NDOHLCFO_03747

43. Nitrate reductase (Menaquinol-8) (periplasm)
   menaquinol-8 [cytosol] + nitrate [periplasm] → water [periplasm] + menaquinone-8 [cytosol] + nitrite [periplasm]
   Genes: NDOHLCFO_04524 and NDOHLCFO_04521 and NDOHLCFO_04520

44. L-ascorbate transport via PEP:Pyr PTS (periplasm)
   L-ascorbic acid [periplasm] + phosphonatoenolpyruvate [cytosol] → L-ascorbate-6-phosphate [cytosol] + pyruvate [cytosol]
   Genes: NDOHLCFO_01934 and NDOHLCFO_01932 and NDOHLCFO_00040 and NDOHLCFO_00041 and NDOHLCFO_01933

45. Maltotriose transport via diffusion (extracellular to periplasm) irreversible
   Maltotriose [extracellular space] → Maltotriose [periplasm]
   Genes: NDOHLCFO_01701

46. Maltotriose transport via ABC system (periplasm)
   ATP(4-) [cytosol] + water [cytosol] + Maltotriose [periplasm] → ADP(3-) [cytosol] + hydron [cytosol] + Maltotriose [cytosol] + hydrogenphosphate [cytosol]
   Genes: NDOHLCFO_01698 and NDOHLCFO_01700 and NDOHLCFO_01697 and NDOHLCFO_01696

47. MaltotetraoseMaltotriose transport via diffusion (extracellular to periplasm) irreversible
   Maltotetraose [extracellular space] → Maltotetraose [periplasm]
   Genes: NDOHLCFO_01701

48. Maltotetraose transport via ABC system (periplasm)
   ATP(4-) [cytosol] + water [cytosol] + Maltotetraose [periplasm] → ADP(3-) [cytosol] + hydron [cytosol] + Maltotetraose [cytosol] + hydrogenphosphate [cytosol]
   Genes: NDOHLCFO_01697 and NDOHLCFO_01696 and NDOHLCFO_01698 and NDOHLCFO_01700

49. MaltopentaoseMaltotriose transport via diffusion (extracellular to periplasm) irreversible
   Maltopentaose [extracellular space] → Maltopentaose [periplasm]
   Genes: NDOHLCFO_01701

50. Maltopentaose transport via ABC system (periplasm)
   ATP(4-) [cytosol] + water [cytosol] + Maltopentaose [periplasm] → ADP(3-) [cytosol] + hydron [cytosol] + Maltopentaose [cytosol] + hydrogenphosphate [cytosol]
   Genes: NDOHLCFO_01700 and NDOHLCFO_01696 and NDOHLCFO_01697 and NDOHLCFO_01698

51. Thiosulfate transport via diffusion (extracellular to periplasm)
   Thiosulfate [extracellular space] ⇌ Thiosulfate [periplasm]
   Genes: NDOHLCFO_02404 or NDOHLCFO_03146 or NDOHLCFO_04003 or NDOHLCFO_04534

52. Thiosulfate transport via ABC system (periplasm)
   ATP(4-) [cytosol] + water [cytosol] + Thiosulfate [periplasm] → ADP(3-) [cytosol] + hydron [cytosol] + hydrogenphosphate [cytosol] + Thiosulfate [cytosol]
   Genes: (NDOHLCFO_00048 and NDOHLCFO_00047 and NDOHLCFO_00049 and NDOHLCFO_01580) or (NDOHLCFO_00047 and NDOHLCFO_00050 and NDOHLCFO_00049 and NDOHLCFO_00048)

53. Lipid (cold) A transport via ABC system (periplasm)
   ATP(4-) [cytosol] + water [cytosol] + Cold adapted KDO(2)-lipid (A) [cytosol] → ADP(3-) [cytosol] + hydron [cytosol] + Cold adapted KDO(2)-lipid (A) [periplasm] + hydrogenphosphate [cytosol]
   Genes: NDOHLCFO_03131

54. Cold lipid A transport via ABC system (periplasm to extracellular)
   ATP(4-) [cytosol] + water [cytosol] + Cold adapted KDO(2)-lipid (A) [periplasm] → ADP(3-) [cytosol] + hydron [cytosol] + Cold adapted KDO(2)-lipid (A) [extracellular space] + hydrogenphosphate [cytosol]
   Genes: NDOHLCFO_01998 and NDOHLCFO_01997 and NDOHLCFO_00800 and NDOHLCFO_00802 and NDOHLCFO_00801 and NDOHLCFO_02167 and NDOHLCFO_02807

55. D-methionine transport via diffusion (extracellular to periplasm)
   D-Methionine [extracellular space] ⇌ D-Methionine [periplasm]
   Genes: NDOHLCFO_02404 or NDOHLCFO_03146 or NDOHLCFO_04003 or NDOHLCFO_04534

56. D-methionine transport via ABC system (periplasm)
   ATP(4-) [cytosol] + water [cytosol] + D-Methionine [periplasm] → ADP(3-) [cytosol] + hydron [cytosol] + D-Methionine [cytosol] + hydrogenphosphate [cytosol]
   Genes: NDOHLCFO_02307 and NDOHLCFO_02308 and NDOHLCFO_02306

57. 1,4-alpha-D-glucan transport via diffusion (extracellular to periplasm) irreversible
   1,4-alpha-D-glucan [extracellular space] → 1,4-alpha-D-glucan [periplasm]
   Genes: NDOHLCFO_01701

58. 1,4-alpha-D-glucan transport via ABC system (periplasm)
   1,4-alpha-D-glucan [periplasm] + ATP(4-) [cytosol] + water [cytosol] → 1,4-alpha-D-glucan [cytosol] + ADP(3-) [cytosol] + hydron [cytosol] + hydrogenphosphate [cytosol]
   Genes: NDOHLCFO_01696 and NDOHLCFO_01698 and NDOHLCFO_01700 and NDOHLCFO_01697

59. LalaDgluMdapDala (pentapeptide) transport via diffusion (extracellular to periplasm)
   L-alanine-D-glutamate-meso-2,6-diaminoheptanedioate-D-alanine [extracellular space] ⇌ L-alanine-D-glutamate-meso-2,6-diaminoheptanedioate-D-alanine [periplasm]
   Genes: NDOHLCFO_02404 or NDOHLCFO_03146 or NDOHLCFO_04003 or NDOHLCFO_04534

60. Tetrapeptide (LalaDgluMdapDala) transport via ABC system (periplasm)
   L-alanine-D-glutamate-meso-2,6-diaminoheptanedioate-D-alanine [periplasm] + ATP(4-) [cytosol] + water [cytosol] → L-alanine-D-glutamate-meso-2,6-diaminoheptanedioate-D-alanine [cytosol] + ADP(3-) [cytosol] + hydron [cytosol] + hydrogenphosphate [cytosol]
   Genes: (NDOHLCFO_04188 and NDOHLCFO_04184 and NDOHLCFO_04187 and NDOHLCFO_04186 and NDOHLCFO_04185) or (NDOHLCFO_04439 and NDOHLCFO_04442 and NDOHLCFO_04440 and NDOHLCFO_04441)

61. LalaDgluMdap (tripeptide) transport via diffusion (extracellular to periplasm)
   L-alanine-D-glutamate-meso-2,6-diaminoheptanedioate [extracellular space] ⇌ L-alanine-D-glutamate-meso-2,6-diaminoheptanedioate [periplasm]
   Genes: NDOHLCFO_02404 or NDOHLCFO_03146 or NDOHLCFO_04003 or NDOHLCFO_04534

62. Tripeptide (LalaDgluMdap) transport via ABC system (periplasm)
   L-alanine-D-glutamate-meso-2,6-diaminoheptanedioate [periplasm] + ATP(4-) [cytosol] + water [cytosol] → L-alanine-D-glutamate-meso-2,6-diaminoheptanedioate [cytosol] + ADP(3-) [cytosol] + hydron [cytosol] + hydrogenphosphate [cytosol]
   Genes: (NDOHLCFO_04186 and NDOHLCFO_04184 and NDOHLCFO_04187 and NDOHLCFO_04020 and NDOHLCFO_04185) or (NDOHLCFO_04439 and NDOHLCFO_04442 and NDOHLCFO_04440 and NDOHLCFO_04441) or (NDOHLCFO_04186 and NDOHLCFO_04184 and NDOHLCFO_04185 and NDOHLCFO_04187 and NDOHLCFO_04188)

63. GlcNAc-anhMurNAc transport via diffusion (extracellular to periplasm)
   N-Acetyl-D-glucosamine(anhydrous)N-Acetylmuramic acid [extracellular space] ⇌ N-Acetyl-D-glucosamine(anhydrous)N-Acetylmuramic acid [periplasm]
   Genes: NDOHLCFO_02404 or NDOHLCFO_03146 or NDOHLCFO_04003 or NDOHLCFO_04534

64. Transport (cytoplasm to periplasm)
   Undecaprenyl phosphate-4-amino-4-deoxy-L-arabinose [cytosol] → Undecaprenyl phosphate-4-amino-4-deoxy-L-arabinose [periplasm]
   Genes: NDOHLCFO_04577 and NDOHLCFO_04576

65. 2-Acyl-sn-glycero-3-phosphoethanolamine (n-C12:0) transporter via facilitated diffusion (periplasm)
   2-Acyl-sn-glycero-3-phosphoethanolamine (n-C12:0) [periplasm] → 2-Acyl-sn-glycero-3-phosphoethanolamine (n-C12:0) [cytosol]
   Genes: NDOHLCFO_00438

66. 2-Acyl-sn-glycero-3-phosphatidate (n-C12:0) transporter via facilitated diffusion (periplasm)
   2-dodecanoyl-sn-glycerol 3-phosphate [periplasm] → 2-dodecanoyl-sn-glycerol 3-phosphate [cytosol]
   Genes: NDOHLCFO_00438

67. 2-Acyl-sn-glycero-3-phosphoglycerol (n-C18:0) transporter via facilitated diffusion (periplasm)
   2-Acyl-sn-glycero-3-phosphoglycerol (n-C18:0) [periplasm] → 2-Acyl-sn-glycero-3-phosphoglycerol (n-C18:0) [cytosol]
   Genes: NDOHLCFO_00438

68. 2-Acyl-sn-glycero-3-phosphoglycerol (n-C14:1) transporter via facilitated diffusion (periplasm)
   2-Acyl-sn-glycero-3-phosphoglycerol (n-C14:1) [periplasm] → 2-Acyl-sn-glycero-3-phosphoglycerol (n-C14:1) [cytosol]
   Genes: NDOHLCFO_00438

69. 2-Acyl-sn-glycero-3-phosphoglycerol (n-C16:1) transporter via facilitated diffusion (periplasm)
   2-Acyl-sn-glycero-3-phosphoglycerol (n-C16:1) [periplasm] → 2-Acyl-sn-glycero-3-phosphoglycerol (n-C16:1) [cytosol]
   Genes: NDOHLCFO_00438

70. 2-Acyl-sn-glycero-3-phosphoglycerol (n-C18:1) transporter via facilitated diffusion (periplasm)
   2-Acyl-sn-glycero-3-phosphoglycerol (n-C18:1) [periplasm] → 2-Acyl-sn-glycero-3-phosphoglycerol (n-C18:1) [cytosol]
   Genes: NDOHLCFO_00438

71. Phosphatidylglycerol transport via ABC system (n-C16:1, periplasm)
   ATP(4-) [cytosol] + water [cytosol] + Phosphatidylglycerol (dihexadec-9-enoyl, n-C16:1) [cytosol] → ADP(3-) [cytosol] + hydron [cytosol] + Phosphatidylglycerol (dihexadec-9-enoyl, n-C16:1) [periplasm] + hydrogenphosphate [cytosol]
   Genes: NDOHLCFO_03131

72. Phosphatidylglycerophosphate transport via ABC system (n-C12:0, periplasm)
   ATP(4-) [cytosol] + water [cytosol] + Phosphatidylglycerophosphate (didodecanoyl, n-C12:0) [cytosol] → ADP(3-) [cytosol] + hydron [cytosol] + Phosphatidylglycerophosphate (didodecanoyl, n-C12:0) [periplasm] + hydrogenphosphate [cytosol]
   Genes: NDOHLCFO_03131

73. Phosphatidylglycerophosphate transport via ABC system (n-C16:1, periplasm)
   ATP(4-) [cytosol] + water [cytosol] + Phosphatidylglycerophosphate (dihexadec-9-enoyl, n-C16:1) [cytosol] → ADP(3-) [cytosol] + hydron [cytosol] + Phosphatidylglycerophosphate (dihexadec-9-enoyl, n-C16:1) [periplasm] + hydrogenphosphate [cytosol]
   Genes: NDOHLCFO_03131

74. Phosphatidylglycerophosphate transport via ABC system (n-C18:1, periplasm)
   ATP(4-) [cytosol] + water [cytosol] + Phosphatidylglycerophosphate (dioctadec-11-enoyl, n-C18:1) [cytosol] → ADP(3-) [cytosol] + hydron [cytosol] + Phosphatidylglycerophosphate (dioctadec-11-enoyl, n-C18:1) [periplasm] + hydrogenphosphate [cytosol]
   Genes: NDOHLCFO_03131

75. Phosphatidate transport via ABC system (n-C12:0, periplasm)
   ATP(4-) [cytosol] + water [cytosol] + 1,2-didodecanoyl-sn-glycerol 3-phosphate [cytosol] → ADP(3-) [cytosol] + hydron [cytosol] + 1,2-didodecanoyl-sn-glycerol 3-phosphate [periplasm] + hydrogenphosphate [cytosol]
   Genes: NDOHLCFO_03131

76. Phosphatidate transport via ABC system (n-C18:1, periplasm)
   ATP(4-) [cytosol] + water [cytosol] + 1,2-dioctadec-11-enoyl-sn-glycerol 3-phosphate [cytosol] → ADP(3-) [cytosol] + hydron [cytosol] + 1,2-dioctadec-11-enoyl-sn-glycerol 3-phosphate [periplasm] + hydrogenphosphate [cytosol]
   Genes: NDOHLCFO_03131

77. 2-Acyl-sn-glycero-3-phosphoglycerol (n-C14:0) transporter via facilitated diffusion (periplasm)
   2-Acyl-sn-glycero-3-phosphoglycerol (n-C14:0) [periplasm] → 2-Acyl-sn-glycero-3-phosphoglycerol (n-C14:0) [cytosol]
   Genes: NDOHLCFO_00438

78. 2-Acyl-sn-glycero-3-phosphoglycerol (n-C16:0) transporter via facilitated diffusion (periplasm)
   2-Acyl-sn-glycero-3-phosphoglycerol (n-C16:0) [periplasm] → 2-Acyl-sn-glycero-3-phosphoglycerol (n-C16:0) [cytosol]
   Genes: NDOHLCFO_00438

79. Phosphatidylglycerol transport via ABC system (n-C16:0, periplasm)
   ATP(4-) [cytosol] + water [cytosol] + Phosphatidylglycerol (dihexadecanoyl, n-C16:0) [cytosol] → ADP(3-) [cytosol] + hydron [cytosol] + Phosphatidylglycerol (dihexadecanoyl, n-C16:0) [periplasm] + hydrogenphosphate [cytosol]
   Genes: NDOHLCFO_03131

80. Phosphatidylglycerophosphate transport via ABC system (n-C14:0, periplasm)
   ATP(4-) [cytosol] + water [cytosol] + Phosphatidylglycerophosphate (ditetradecanoyl, n-C14:0) [cytosol] → ADP(3-) [cytosol] + hydron [cytosol] + Phosphatidylglycerophosphate (ditetradecanoyl, n-C14:0) [periplasm] + hydrogenphosphate [cytosol]
   Genes: NDOHLCFO_03131

81. Maltohexaose transport via diffusion (extracellular to periplasm) irreversible
   Maltohexaose [extracellular space] → Maltohexaose [periplasm]
   Genes: NDOHLCFO_01701

82. Maltohexaose transport via ABC system (periplasm)
   ATP(4-) [cytosol] + water [cytosol] + Maltohexaose [periplasm] → ADP(3-) [cytosol] + hydron [cytosol] + Maltohexaose [cytosol] + hydrogenphosphate [cytosol]
   Genes: NDOHLCFO_01698 and NDOHLCFO_01696 and NDOHLCFO_01697 and NDOHLCFO_01700

83. 2,3-diaminopropionate transport via diffusion
   2,3-diaminopropionate [extracellular space] ⇌ 2,3-diaminopropionate [periplasm]
   Genes: NDOHLCFO_02404 or NDOHLCFO_03146 or NDOHLCFO_04003 or NDOHLCFO_04534

84. Murein polymerizing transglycosylase
   2 undecaprenyldiphospho-N-acetyl-(N-acetylglucosaminyl)muramoyl-L-alanyl-D-gamma-glutamyl-meso-2,6-diaminopimeloyl-D-alanyl-D-alanine(4-) [cytosol] → 2 hydron [cytosol] + Two linked disacharide pentapeptide murein units (uncrosslinked, middle of chain) [periplasm] + 2 ditrans,polycis-undecaprenyl diphosphate(3-) [cytosol]
   Genes: (NDOHLCFO_03271 and NDOHLCFO_02200 and NDOHLCFO_00809) or (NDOHLCFO_00990 and NDOHLCFO_03271 and NDOHLCFO_02200) or (NDOHLCFO_00142 and NDOHLCFO_03271 and NDOHLCFO_02200) or (NDOHLCFO_02257 and NDOHLCFO_03271 and NDOHLCFO_02200)

85. Murein polymerizing transglycosylase 2 (three linked units)
   Two linked disacharide pentapeptide murein units (uncrosslinked, middle of chain) [periplasm] + undecaprenyldiphospho-N-acetyl-(N-acetylglucosaminyl)muramoyl-L-alanyl-D-gamma-glutamyl-meso-2,6-diaminopimeloyl-D-alanyl-D-alanine(4-) [cytosol] → hydron [cytosol] + Three linked disacharide pentapeptide murein units (uncrosslinked, middle of chain) [periplasm] + ditrans,polycis-undecaprenyl diphosphate(3-) [cytosol]
   Genes: (NDOHLCFO_02257 and NDOHLCFO_03271 and NDOHLCFO_02200) or (NDOHLCFO_03271 and NDOHLCFO_02200 and NDOHLCFO_00809) or (NDOHLCFO_00990 and NDOHLCFO_03271 and NDOHLCFO_02200) or (NDOHLCFO_00142 and NDOHLCFO_03271 and NDOHLCFO_02200)

86. glucose transport via diffusion (extracellular to periplasm)
   D-glucopyranose [extracellular space] ⇌ D-glucopyranose [periplasm]
   Genes: NDOHLCFO_02404 or NDOHLCFO_03146 or NDOHLCFO_04003 or NDOHLCFO_04534

87. Core oligosaccharide lipid A transport via ABC system (periplasm)
   ATP(4-) [cytosol] + Core oligosaccharide lipid A [cytosol] + water [cytosol] → ADP(3-) [cytosol] + Core oligosaccharide lipid A [periplasm] + hydron [cytosol] + hydrogenphosphate [cytosol]
   Genes: NDOHLCFO_03131

88. Core oligosaccharide lipid A transport via ABC system (periplasm to extracellular)
   ATP(4-) [cytosol] + Core oligosaccharide lipid A [periplasm] + water [cytosol] → ADP(3-) [cytosol] + Core oligosaccharide lipid A [extracellular space] + hydron [cytosol] + hydrogenphosphate [cytosol]
   Genes: NDOHLCFO_02807 and NDOHLCFO_00801 and NDOHLCFO_01998 and NDOHLCFO_00802 and NDOHLCFO_00800 and NDOHLCFO_02167 and NDOHLCFO_01997

89. Phosphatidylethanolamine transport via ABC system (n-C14:1, periplasm)
   ATP(4-) [cytosol] + water [cytosol] + Phosphatidylethanolamine (ditetradec-7-enoyl, n-C14:1) [cytosol] → ADP(3-) [cytosol] + hydron [cytosol] + Phosphatidylethanolamine (ditetradec-7-enoyl, n-C14:1) [periplasm] + hydrogenphosphate [cytosol]
   Genes: NDOHLCFO_03131

90. Phosphatidylethanolamine transport via ABC system (n-C16:1, periplasm)
   ATP(4-) [cytosol] + water [cytosol] + Phosphatidylethanolamine (dihexadec-9enoyl, n-C16:1) [cytosol] → ADP(3-) [cytosol] + hydron [cytosol] + Phosphatidylethanolamine (dihexadec-9enoyl, n-C16:1) [periplasm] + hydrogenphosphate [cytosol]
   Genes: NDOHLCFO_03131

91. Phosphatidylglycerol transport via ABC system (n-C14:0, periplasm)
   ATP(4-) [cytosol] + water [cytosol] + Phosphatidylglycerol (ditetradecanoyl, n-C14:0) [cytosol] → ADP(3-) [cytosol] + hydron [cytosol] + Phosphatidylglycerol (ditetradecanoyl, n-C14:0) [periplasm] + hydrogenphosphate [cytosol]
   Genes: NDOHLCFO_03131

92. Phosphatidylglycerol transport via ABC system (n-C14:1, periplasm)
   ATP(4-) [cytosol] + water [cytosol] + Phosphatidylglycerol (ditetradec-7-enoyl, n-C14:1) [cytosol] → ADP(3-) [cytosol] + hydron [cytosol] + Phosphatidylglycerol (ditetradec-7-enoyl, n-C14:1) [periplasm] + hydrogenphosphate [cytosol]
   Genes: NDOHLCFO_03131

93. Phosphatidylglycerol transport via ABC system (n-C18:0, periplasm)
   ATP(4-) [cytosol] + water [cytosol] + Phosphatidylglycerol (dioctadecanoyl, n-C18:0) [cytosol] → ADP(3-) [cytosol] + hydron [cytosol] + Phosphatidylglycerol (dioctadecanoyl, n-C18:0) [periplasm] + hydrogenphosphate [cytosol]
   Genes: NDOHLCFO_03131

94. Phosphatidylglycerol transport via ABC system (n-C18:1, periplasm)
   ATP(4-) [cytosol] + water [cytosol] + Phosphatidylglycerol (dioctadec-11-enoyl, n-C18:1) [cytosol] → ADP(3-) [cytosol] + hydron [cytosol] + Phosphatidylglycerol (dioctadec-11-enoyl, n-C18:1) [periplasm] + hydrogenphosphate [cytosol]
   Genes: NDOHLCFO_03131

95. Phosphatidylglycerophosphate transport via ABC system (n-C14:1, periplasm)
   ATP(4-) [cytosol] + water [cytosol] + Phosphatidylglycerophosphate (ditetradec-7-enoyl, n-C14:1) [cytosol] → ADP(3-) [cytosol] + hydron [cytosol] + Phosphatidylglycerophosphate (ditetradec-7-enoyl, n-C14:1) [periplasm] + hydrogenphosphate [cytosol]
   Genes: NDOHLCFO_03131

96. Phosphatidylglycerophosphate transport via ABC system (n-C16:0, periplasm)
   ATP(4-) [cytosol] + water [cytosol] + Phosphatidylglycerophosphate (dihexadecanoyl, n-C16:0) [cytosol] → ADP(3-) [cytosol] + hydron [cytosol] + Phosphatidylglycerophosphate (dihexadecanoyl, n-C16:0) [periplasm] + hydrogenphosphate [cytosol]
   Genes: NDOHLCFO_03131

97. Phosphatidylglycerophosphate transport via ABC system (n-C18:0, periplasm)
   ATP(4-) [cytosol] + water [cytosol] + Phosphatidylglycerophosphate (dioctadecanoyl, n-C18:0) [cytosol] → ADP(3-) [cytosol] + hydron [cytosol] + Phosphatidylglycerophosphate (dioctadecanoyl, n-C18:0) [periplasm] + hydrogenphosphate [cytosol]
   Genes: NDOHLCFO_03131

98. Phosphatidylglycerol transport via ABC system (n-C12:0, periplasm)
   ATP(4-) [cytosol] + water [cytosol] + Phosphatidylglycerol (didodecanoyl, n-C12:0) [cytosol] → ADP(3-) [cytosol] + hydron [cytosol] + Phosphatidylglycerol (didodecanoyl, n-C12:0) [periplasm] + hydrogenphosphate [cytosol]
   Genes: NDOHLCFO_03131

99. Phosphatidylethanolamine transport via ABC system (n-C14:0, periplasm)
   ATP(4-) [cytosol] + water [cytosol] + Phosphatidylethanolamine (ditetradecanoyl, n-C14:0) [cytosol] → ADP(3-) [cytosol] + hydron [cytosol] + Phosphatidylethanolamine (ditetradecanoyl, n-C14:0) [periplasm] + hydrogenphosphate [cytosol]
   Genes: NDOHLCFO_03131

100. 2-Acyl-sn-glycero-3-phosphoethanolamine (n-C14:1) transporter via facilitated diffusion (periplasm)
   2-Acyl-sn-glycero-3-phosphoethanolamine (n-C14:1) [periplasm] → 2-Acyl-sn-glycero-3-phosphoethanolamine (n-C14:1) [cytosol]
   Genes: NDOHLCFO_00438

101. 2-Acyl-sn-glycero-3-phosphoethanolamine (n-C16:1) transporter via facilitated diffusion (periplasm)
   2-Acyl-sn-glycero-3-phosphoethanolamine (n-C16:1) [periplasm] → 2-Acyl-sn-glycero-3-phosphoethanolamine (n-C16:1) [cytosol]
   Genes: NDOHLCFO_00438

102. 2-Acyl-sn-glycero-3-phosphatidate (n-C16:1) transporter via facilitated diffusion (periplasm)
   2-hexadec-9-enoyl-sn-glycerol 3-phosphate [periplasm] → 2-hexadec-9-enoyl-sn-glycerol 3-phosphate [cytosol]
   Genes: NDOHLCFO_00438

103. 2-Acyl-sn-glycero-3-phosphatidate (n-C18:1) transporter via facilitated diffusion (periplasm)
   2-octadec-11-enoyl-sn-glycerol 3-phosphate [periplasm] → 2-octadec-11-enoyl-sn-glycerol 3-phosphate [cytosol]
   Genes: NDOHLCFO_00438

104. 2-Acyl-sn-glycero-3-phosphoglycerol (n-C12:0) transporter via facilitated diffusion (periplasm)
   2-Acyl-sn-glycero-3-phosphoglycerol (n-C12:0) [periplasm] → 2-Acyl-sn-glycero-3-phosphoglycerol (n-C12:0) [cytosol]
   Genes: NDOHLCFO_00438

105. Phosphatidate transport via ABC system (n-C14:1, periplasm)
   ATP(4-) [cytosol] + water [cytosol] + 1,2-ditetradec-7-enoyl-sn-glycerol 3-phosphate [cytosol] → ADP(3-) [cytosol] + hydron [cytosol] + 1,2-ditetradec-7-enoyl-sn-glycerol 3-phosphate [periplasm] + hydrogenphosphate [cytosol]
   Genes: NDOHLCFO_03131

106. Phosphatidate transport via ABC system (n-C16:1, periplasm)
   ATP(4-) [cytosol] + water [cytosol] + 1,2-dihexadec-9-enoyl-sn-glycerol 3-phosphate [cytosol] → ADP(3-) [cytosol] + hydron [cytosol] + 1,2-dihexadec-9-enoyl-sn-glycerol 3-phosphate [periplasm] + hydrogenphosphate [cytosol]
   Genes: NDOHLCFO_03131

107. Phosphatidate transport via ABC system (n-C18:0, periplasm)
   ATP(4-) [cytosol] + water [cytosol] + 1,2-dioctadecanoyl-sn-glycerol 3-phosphate [cytosol] → ADP(3-) [cytosol] + hydron [cytosol] + 1,2-dioctadecanoyl-sn-glycerol 3-phosphate [periplasm] + hydrogenphosphate [cytosol]
   Genes: NDOHLCFO_03131

108. Phosphatidylethanolamine transport via ABC system (n-C12:0, periplasm)
   ATP(4-) [cytosol] + water [cytosol] + Phosphatidylethanolamine (didodecanoyl, n-C12:0) [cytosol] → ADP(3-) [cytosol] + hydron [cytosol] + Phosphatidylethanolamine (didodecanoyl, n-C12:0) [periplasm] + hydrogenphosphate [cytosol]
   Genes: NDOHLCFO_03131

109. DsbA protein reoxidation reaction (aerobic)
   Periplasmic protein disulfide isomerase I (reduced) [periplasm] + ubiquinone-8 [cytosol] → Periplasmic protein disulfide isomerase I (oxidized) [periplasm] + ubiquinol-8 [cytosol]
   Genes: NDOHLCFO_04253 and NDOHLCFO_01519

110. Thiol:disulfide reductase (DsbC)
   Protein disulfide isomerase II (oxidized) [periplasm] + Fused thiol:disulfide interchange protein (reduced) [cytosol] → Protein disulfide isomerase II (reduced) [periplasm] + Fused thiol:disulfide interchange protein (oxidized) [cytosol]
   Genes: NDOHLCFO_00504 and NDOHLCFO_01865

111. 2-Acyl-sn-glycero-3-phosphoethanolamine (n-C18:1) transporter via facilitated diffusion (periplasm)
   2-Acyl-sn-glycero-3-phosphoethanolamine (n-C18:1) [periplasm] → 2-Acyl-sn-glycero-3-phosphoethanolamine (n-C18:1) [cytosol]
   Genes: NDOHLCFO_00438

112. 2-Acyl-sn-glycero-3-phosphatidate (n-C14:0) transporter via facilitated diffusion (periplasm)
   2-tetradecanoyl-sn-glycerol 3-phosphate [periplasm] → 2-tetradecanoyl-sn-glycerol 3-phosphate [cytosol]
   Genes: NDOHLCFO_00438

113. 2-Acyl-sn-glycero-3-phosphatidate (n-C16:0) transporter via facilitated diffusion (periplasm)
   2-hexadecanoyl-sn-glycerol 3-phosphate [periplasm] → 2-hexadecanoyl-sn-glycerol 3-phosphate [cytosol]
   Genes: NDOHLCFO_00438

114. 2-Acyl-sn-glycero-3-phosphatidate (n-C18:0) transporter via facilitated diffusion (periplasm)
   2-octadecanoyl-sn-glycerol 3-phosphate [periplasm] → 2-octadecanoyl-sn-glycerol 3-phosphate [cytosol]
   Genes: NDOHLCFO_00438

115. 2-Acyl-sn-glycero-3-phosphatidate (n-C14:1) transporter via facilitated diffusion (periplasm)
   2-tetradec-7-enoyl-sn-glycerol 3-phosphate [periplasm] → 2-tetradec-7-enoyl-sn-glycerol 3-phosphate [cytosol]
   Genes: NDOHLCFO_00438

116. Phosphatidylethanolamine transport via ABC system (n-C18:1, periplasm)
   ATP(4-) [cytosol] + water [cytosol] + Phosphatidylethanolamine (dioctadec-11-enoyl, n-C18:1) [cytosol] → ADP(3-) [cytosol] + hydron [cytosol] + Phosphatidylethanolamine (dioctadec-11-enoyl, n-C18:1) [periplasm] + hydrogenphosphate [cytosol]
   Genes: NDOHLCFO_03131

117. Thiol:disulfide reductase (DsbG)
   Fused thiol:disulfide interchange protein (reduced) [cytosol] + Periplasmic disulfide isomerase/thiol-disulphide oxidase (oxidized) [periplasm] → Fused thiol:disulfide interchange protein (oxidized) [cytosol] + Periplasmic disulfide isomerase/thiol-disulphide oxidase (reduced) [periplasm]
   Genes: NDOHLCFO_02771 and NDOHLCFO_01865

118. Arabinose modified core oligosaccharide lipid A transport via ABC system (periplasm to extracellular)
   4-Amino-4-deoxy-L-arabinose modified core oligosaccharide lipid A [periplasm] + ATP(4-) [cytosol] + water [cytosol] → 4-Amino-4-deoxy-L-arabinose modified core oligosaccharide lipid A [extracellular space] + ADP(3-) [cytosol] + hydron [cytosol] + hydrogenphosphate [cytosol]
   Genes: NDOHLCFO_01998 and NDOHLCFO_01997 and NDOHLCFO_00800 and NDOHLCFO_00802 and NDOHLCFO_00801 and NDOHLCFO_02167 and NDOHLCFO_02807

119. Enterobacterial common antigen (x4) core oligosaccharide lipid A transport via ABC system (periplasm to extracellular)
   ATP(4-) [cytosol] + (enterobacterial common antigen)x4 core oligosaccharide lipid A [periplasm] + water [cytosol] → ADP(3-) [cytosol] + (enterobacterial common antigen)x4 core oligosaccharide lipid A [extracellular space] + hydron [cytosol] + hydrogenphosphate [cytosol]
   Genes: NDOHLCFO_01998 and NDOHLCFO_01997 and NDOHLCFO_00800 and NDOHLCFO_00802 and NDOHLCFO_00801 and NDOHLCFO_02167 and NDOHLCFO_02807

120. Core oligosaccharide lipid A diphosphate transport via ABC system (periplasm to extracellular)
   ATP(4-) [cytosol] + Core oligosaccharide lipid A diphosphate [periplasm] + water [cytosol] → ADP(3-) [cytosol] + Core oligosaccharide lipid A diphosphate [extracellular space] + hydron [cytosol] + hydrogenphosphate [cytosol]
   Genes: NDOHLCFO_01998 and NDOHLCFO_01997 and NDOHLCFO_00800 and NDOHLCFO_00802 and NDOHLCFO_00801 and NDOHLCFO_02167 and NDOHLCFO_02807

121. 23dhbsz3 Fe III transport via ABC system periplasm
   ATP(4-) [cytosol] + 2-3-dihydroxybenzoylserine trimer-Fe-III [periplasm] + water [cytosol] → ADP(3-) [cytosol] + 2-3-dihydroxybenzoylserine trimer-Fe-III [cytosol] + hydron [cytosol] + hydrogenphosphate [cytosol]
   Genes: NDOHLCFO_02754 and NDOHLCFO_02755 and NDOHLCFO_02756 and NDOHLCFO_02758

122. FAD transporter, periplasm
   Flavin adenine dinucleotide oxidized [cytosol] → Flavin adenine dinucleotide oxidized [periplasm]
   Genes: NDOHLCFO_03367

123. Transport of poly-?-1,6-N-acetyl-D-glucosamine (poly-?-1,6-N-acetyl-D-glucosamine synthase)
   Poly-?-1,6-N-acetyl-D-glucosamine [cytosol] → Poly-?-1,6-N-acetyl-D-glucosamine [periplasm]
   Genes: NDOHLCFO_03226 and NDOHLCFO_03227

124. FAD transport, outer membrane
   Flavin adenine dinucleotide oxidized [periplasm] ⇌ Flavin adenine dinucleotide oxidized [extracellular space]
   Genes: NDOHLCFO_02404 or NDOHLCFO_04534 or NDOHLCFO_04003 or NDOHLCFO_03146

125. 1-O-methyl-Beta-D-glucuronate via diffusion (extracellular)
   1-O-methyl-Beta-D-glucuronate [extracellular space] ⇌ 1-O-methyl-Beta-D-glucuronate [periplasm]
   Genes: NDOHLCFO_04003 or NDOHLCFO_02404 or NDOHLCFO_04534 or NDOHLCFO_03146

126. FMN transporter, periplasm
   FMN [cytosol] → FMN [periplasm]
   Genes: NDOHLCFO_03367

127. FMN transport, outer membrane
   FMN [periplasm] ⇌ FMN [extracellular space]
   Genes: NDOHLCFO_03146 or NDOHLCFO_02404 or NDOHLCFO_04534 or NDOHLCFO_04003

128. manganese transport in via permease (no H+)
   manganese(2+) [cytosol] → manganese(2+) [periplasm]
   Genes: NDOHLCFO_03535

129. O16 antigen (x4) core oligosaccharide lipid A transport via ABC system (periplasm to extracellular)
   ATP(4-) [cytosol] + water [cytosol] + (O16 antigen)x4 core oligosaccharide lipid A [periplasm] → ADP(3-) [cytosol] + hydron [cytosol] + (O16 antigen)x4 core oligosaccharide lipid A [extracellular space] + hydrogenphosphate [cytosol]
   Genes: NDOHLCFO_01998 and NDOHLCFO_01997 and NDOHLCFO_00800 and NDOHLCFO_00802 and NDOHLCFO_00801 and NDOHLCFO_02167 and NDOHLCFO_02807

130. Phosphoethanolamine lipid A transport via ABC system (periplasm to extracellular)
   ATP(4-) [cytosol] + Phosphoethanolamine KDO(2)-lipid (A) [periplasm] + water [cytosol] → ADP(3-) [cytosol] + Phosphoethanolamine KDO(2)-lipid (A) [extracellular space] + hydron [cytosol] + hydrogenphosphate [cytosol]
   Genes: NDOHLCFO_01998 and NDOHLCFO_01997 and NDOHLCFO_00800 and NDOHLCFO_00802 and NDOHLCFO_00801 and NDOHLCFO_02167 and NDOHLCFO_02807

131. O16 antigen (flippase, cytoplasm to periplasm)
   O16 antigen undecaprenyl diphosphate [cytosol] → O16 antigen undecaprenyl diphosphate [periplasm]
   Genes: GAP

132. Phosphoethanolamine lipid IVa transport via vector periplasm to extracellular
   1' Phosphoethanolamin lipidIVa [periplasm] → Periplasmic lipid A binding protein [periplasm] + 1' Phosphoethanolamin lipidIVa [extracellular space]
   Genes: NDOHLCFO_03971